One subsystem of C_symbiosum (DriesClose/Validation-PaRMMoSaHN), a genome-scale metabolic model of an organism or community that the file does not name: 8 reactions and 7 genes.

1. 5-Methyltetrahydrofolate:L-homocysteine S-methyltransferase, EC 2.1.1.13
   Homocysteine + 5-Methyltetrahydrofolate => L-Methionine + Tetrahydrofolate  (cytosol)
   Genes: NOEMGP_19250
   KEGG R00946; MetaNetX MNXR101481

2. Formate:tetrahydrofolate ligase (ADP-forming), EC 6.3.4.3
   ATP + Formate + Tetrahydrofolate => Phosphate + ADP + 10-Formyltetrahydrofolate  (cytosol)
   Genes: NOEMGP_10520
   KEGG R00943; MetaNetX MNXR99672

3. 5,10-Methenyltetrahydrofolate 5-hydrolase(decyclizing), EC 3.5.4.9
   H2O + 5-10-Methenyltetrahydrofolate <=> H+ + 10-Formyltetrahydrofolate  (cytosol)
   Genes: NOEMGP_09010 or NOEMGP_10090
   KEGG R01655; MetaNetX MNXR101748

4. 5,10-Methylenetetrahydrofolate:glycine hydroxymethyltransferase, EC 2.1.2.1
   H2O + Glycine + 5-10-Methylenetetrahydrofolate <=> L-Serine + Tetrahydrofolate  (cytosol)
   KEGG R00945; MetaNetX MNXR100142

5. 5,10-methylenetetrahydromethanopterin:glycine hydroxymethyltransferase, EC 2.1.2.1
   L-Serine + H4MPT => H2O + Glycine + 5,10-Methylenetetrahydromethanopterin  (cytosol)

6. 5,10-methylenetetrahydrofolate:NADP+ oxidoreductase, EC 1.5.1.5
   NADP + 5-10-Methylenetetrahydrofolate <=> NADPH + 5-10-Methenyltetrahydrofolate  (cytosol)
   Genes: NOEMGP_09010 or NOEMGP_10090
   KEGG R01220; MetaNetX MNXR101749

7. 5-Formyltetrahydrofolate cyclo-ligase (ADP-forming), EC 6.3.3.2
   ATP + 5-Formyltetrahydrofolate => Phosphate + ADP + 5-10-Methenyltetrahydrofolate  (cytosol)
   Genes: NOEMGP_10530 or NOEMGP_14345 or NOEMGP_18215
   KEGG R02301; MetaNetX MNXR99668

8. 5-methyltetrahydropteroyltri-L-glutamate:L-selenohomocysteine Se-methyltransferase, EC 2.1.1.13
   5-Methyltetrahydropteroyltri-L-glutamate + Selenohomocysteine <=> Tetrahydropteroyltri-L-glutamate + Selenomethionine  (cytosol)
   Genes: NOEMGP_19250

Genes: NOEMGP_10520, NOEMGP_19250, NOEMGP_09010, NOEMGP_10090, NOEMGP_10530, NOEMGP_14345, NOEMGP_18215

Subsystem: folate transformations I